Protein assembly in Homo sapiens
Subsystem of ecModel_batch (SysBioChalmers/EnzymeConstrained_humanModels), a genome-scale metabolic model of Homo sapiens. It holds 10 reactions and 8 genes.

1. HMR_5151
   1827 ATP + 13 glycyl-tRNA(gly) + 1828 H2O + 63 L-alanyl-tRNA(ala) + 27 L-arginyl-tRNA(arg) + 17 L-asparaginyl-tRNA(asn) + 36 L-aspartyl-tRNA(asp) + 35 L-cysteinyl-tRNA(cys) + 20 L-glutaminyl-tRNA(gln) + 62 L-glutamyl-tRNA(glu) + 16 L-histidyl-tRNA(his) + 9 L-isoleucyl-tRNA(ile) + 64 L-leucyl-tRNA(leu) + 60 L-lysyl-tRNA(lys) + 7 L-methionyl-tRNA(met) + 35 L-phenylalanyl-tRNA(phe) + 24 L-prolyl-tRNA(pro) + 28 L-seryl-tRNA(ser) + 29 L-threonyl-tRNA(thr) + 2 L-tryptophanyl-tRNA(trp) + 19 L-tyrosyl-tRNA(tyr) + 43 L-valyl-tRNA(val) → 1827 ADP + albumin + 2425 H+ + 1827 Pi + 63 tRNA(ala) + 27 tRNA(arg) + 17 tRNA(asn) + 36 tRNA(asp) + 35 tRNA(cys) + 20 tRNA(gln) + 62 tRNA(glu) + 13 tRNA(gly) + 16 tRNA(his) + 9 tRNA(ile) + 64 tRNA(leu) + 60 tRNA(lys) + 7 tRNA(met) + 35 tRNA(phe) + 24 tRNA(pro) + 28 tRNA(ser) + 29 tRNA(thr) + 2 tRNA(trp) + 19 tRNA(tyr) + 43 tRNA(val)  (cytosol)
   Genes: ALB

2. HMR_5152
   1269 ATP + 16 glycyl-tRNA(gly) + 1270 H2O + 34 L-alanyl-tRNA(ala) + 16 L-arginyl-tRNA(arg) + 19 L-asparaginyl-tRNA(asn) + 25 L-aspartyl-tRNA(asp) + 3 L-cysteinyl-tRNA(cys) + 17 L-glutaminyl-tRNA(gln) + 29 L-glutamyl-tRNA(glu) + 9 L-histidyl-tRNA(his) + 20 L-isoleucyl-tRNA(ile) + 59 L-leucyl-tRNA(leu) + 26 L-lysyl-tRNA(lys) + 14 L-methionyl-tRNA(met) + 25 L-phenylalanyl-tRNA(phe) + 16 L-prolyl-tRNA(pro) + 30 L-seryl-tRNA(ser) + 29 L-threonyl-tRNA(thr) + 3 L-tryptophanyl-tRNA(trp) + 9 L-tyrosyl-tRNA(tyr) + 24 L-valyl-tRNA(val) → 1269 ADP + antichymotrypsin + 1680 H+ + 1269 Pi + 34 tRNA(ala) + 16 tRNA(arg) + 19 tRNA(asn) + 25 tRNA(asp) + 3 tRNA(cys) + 17 tRNA(gln) + 29 tRNA(glu) + 16 tRNA(gly) + 9 tRNA(his) + 20 tRNA(ile) + 59 tRNA(leu) + 26 tRNA(lys) + 14 tRNA(met) + 25 tRNA(phe) + 16 tRNA(pro) + 30 tRNA(ser) + 29 tRNA(thr) + 3 tRNA(trp) + 9 tRNA(tyr) + 24 tRNA(val)  (cytosol)
   Genes: SERPINA3

3. HMR_5153
   1254 ATP + 24 glycyl-tRNA(gly) + 1255 H2O + 26 L-alanyl-tRNA(ala) + 7 L-arginyl-tRNA(arg) + 19 L-asparaginyl-tRNA(asn) + 24 L-aspartyl-tRNA(asp) + 3 L-cysteinyl-tRNA(cys) + 18 L-glutaminyl-tRNA(gln) + 32 L-glutamyl-tRNA(glu) + 13 L-histidyl-tRNA(his) + 20 L-isoleucyl-tRNA(ile) + 51 L-leucyl-tRNA(leu) + 34 L-lysyl-tRNA(lys) + 10 L-methionyl-tRNA(met) + 27 L-phenylalanyl-tRNA(phe) + 19 L-prolyl-tRNA(pro) + 25 L-seryl-tRNA(ser) + 30 L-threonyl-tRNA(thr) + 3 L-tryptophanyl-tRNA(trp) + 6 L-tyrosyl-tRNA(tyr) + 27 L-valyl-tRNA(val) → 1254 ADP + antitrypsin + 1657 H+ + 1254 Pi + 26 tRNA(ala) + 7 tRNA(arg) + 19 tRNA(asn) + 24 tRNA(asp) + 3 tRNA(cys) + 18 tRNA(gln) + 32 tRNA(glu) + 24 tRNA(gly) + 13 tRNA(his) + 20 tRNA(ile) + 51 tRNA(leu) + 34 tRNA(lys) + 10 tRNA(met) + 27 tRNA(phe) + 19 tRNA(pro) + 25 tRNA(ser) + 30 tRNA(thr) + 3 tRNA(trp) + 6 tRNA(tyr) + 27 tRNA(val)  (cytosol)
   Genes: SERPINA1

4. HMR_5155
   372 ATP + 6 glycyl-tRNA(gly) + 373 H2O + 11 L-alanyl-tRNA(ala) + 9 L-arginyl-tRNA(arg) + L-asparaginyl-tRNA(asn) + 8 L-aspartyl-tRNA(asp) + 2 L-cysteinyl-tRNA(cys) + 7 L-glutaminyl-tRNA(gln) + 5 L-glutamyl-tRNA(glu) + L-histidyl-tRNA(his) + 4 L-isoleucyl-tRNA(ile) + 20 L-leucyl-tRNA(leu) + 4 L-lysyl-tRNA(lys) + 5 L-methionyl-tRNA(met) + 3 L-phenylalanyl-tRNA(phe) + 9 L-prolyl-tRNA(pro) + 8 L-seryl-tRNA(ser) + 6 L-threonyl-tRNA(thr) + 4 L-tyrosyl-tRNA(tyr) + 11 L-valyl-tRNA(val) → 372 ADP + apo-[ACP] + 496 H+ + 372 Pi + 11 tRNA(ala) + 9 tRNA(arg) + tRNA(asn) + 8 tRNA(asp) + 2 tRNA(cys) + 7 tRNA(gln) + 5 tRNA(glu) + 6 tRNA(gly) + tRNA(his) + 4 tRNA(ile) + 20 tRNA(leu) + 4 tRNA(lys) + 5 tRNA(met) + 3 tRNA(phe) + 9 tRNA(pro) + 8 tRNA(ser) + 6 tRNA(thr) + 4 tRNA(tyr) + 11 tRNA(val)  (cytosol)

5. HMR_5156
   261 ATP + 3 glycyl-tRNA(gly) + 262 H2O + 3 L-alanyl-tRNA(ala) + L-arginyl-tRNA(arg) + L-asparaginyl-tRNA(asn) + 13 L-aspartyl-tRNA(asp) + L-cysteinyl-tRNA(cys) + 3 L-glutaminyl-tRNA(gln) + 9 L-glutamyl-tRNA(glu) + L-histidyl-tRNA(his) + 8 L-isoleucyl-tRNA(ile) + 10 L-leucyl-tRNA(leu) + 7 L-lysyl-tRNA(lys) + 5 L-methionyl-tRNA(met) + 3 L-phenylalanyl-tRNA(phe) + 5 L-prolyl-tRNA(pro) + 3 L-seryl-tRNA(ser) + L-threonyl-tRNA(thr) + 4 L-tyrosyl-tRNA(tyr) + 6 L-valyl-tRNA(val) → 261 ADP + 334 H+ + mitoApo-[ACP] + 261 Pi + 3 tRNA(ala) + tRNA(arg) + tRNA(asn) + 13 tRNA(asp) + tRNA(cys) + 3 tRNA(gln) + 9 tRNA(glu) + 3 tRNA(gly) + tRNA(his) + 8 tRNA(ile) + 10 tRNA(leu) + 7 tRNA(lys) + 5 tRNA(met) + 3 tRNA(phe) + 5 tRNA(pro) + 3 tRNA(ser) + tRNA(thr) + 4 tRNA(tyr) + 6 tRNA(val)  (cytosol)

6. HMR_5157
   249 ATP + 3 glycyl-tRNA(gly) + 250 H2O + 5 L-alanyl-tRNA(ala) + 4 L-arginyl-tRNA(arg) + L-asparaginyl-tRNA(asn) + 4 L-aspartyl-tRNA(asp) + 3 L-glutaminyl-tRNA(gln) + 8 L-glutamyl-tRNA(glu) + 4 L-isoleucyl-tRNA(ile) + 12 L-leucyl-tRNA(leu) + 9 L-lysyl-tRNA(lys) + 2 L-methionyl-tRNA(met) + 4 L-phenylalanyl-tRNA(phe) + 4 L-prolyl-tRNA(pro) + 9 L-seryl-tRNA(ser) + 3 L-threonyl-tRNA(thr) + L-tryptophanyl-tRNA(trp) + 7 L-valyl-tRNA(val) → 249 ADP + apoC1 + 333 H+ + 249 Pi + 5 tRNA(ala) + 4 tRNA(arg) + tRNA(asn) + 4 tRNA(asp) + 3 tRNA(gln) + 8 tRNA(glu) + 3 tRNA(gly) + 4 tRNA(ile) + 12 tRNA(leu) + 9 tRNA(lys) + 2 tRNA(met) + 4 tRNA(phe) + 4 tRNA(pro) + 9 tRNA(ser) + 3 tRNA(thr) + tRNA(trp) + 7 tRNA(val)  (cytosol)
   Genes: APOC1

7. HMR_5158
   303 ATP + 5 glycyl-tRNA(gly) + 304 H2O + 7 L-alanyl-tRNA(ala) + 2 L-arginyl-tRNA(arg) + L-asparaginyl-tRNA(asn) + 4 L-aspartyl-tRNA(asp) + 8 L-glutaminyl-tRNA(gln) + 8 L-glutamyl-tRNA(glu) + L-isoleucyl-tRNA(ile) + 15 L-leucyl-tRNA(leu) + 6 L-lysyl-tRNA(lys) + 3 L-methionyl-tRNA(met) + 4 L-phenylalanyl-tRNA(phe) + 5 L-prolyl-tRNA(pro) + 9 L-seryl-tRNA(ser) + 10 L-threonyl-tRNA(thr) + L-tryptophanyl-tRNA(trp) + 5 L-tyrosyl-tRNA(tyr) + 7 L-valyl-tRNA(val) → 303 ADP + apoC2 + 400 H+ + 303 Pi + 7 tRNA(ala) + 2 tRNA(arg) + tRNA(asn) + 4 tRNA(asp) + 8 tRNA(gln) + 8 tRNA(glu) + 5 tRNA(gly) + tRNA(ile) + 15 tRNA(leu) + 6 tRNA(lys) + 3 tRNA(met) + 4 tRNA(phe) + 5 tRNA(pro) + 9 tRNA(ser) + 10 tRNA(thr) + tRNA(trp) + 5 tRNA(tyr) + 7 tRNA(val)  (cytosol)
   Genes: APOC2

8. HMR_5164
   2094 ATP + 52 glycyl-tRNA(gly) + 2095 H2O + 61 L-alanyl-tRNA(ala) + 27 L-arginyl-tRNA(arg) + 34 L-asparaginyl-tRNA(asn) + 45 L-aspartyl-tRNA(asp) + 40 L-cysteinyl-tRNA(cys) + 17 L-glutaminyl-tRNA(gln) + 42 L-glutamyl-tRNA(glu) + 19 L-histidyl-tRNA(his) + 15 L-isoleucyl-tRNA(ile) + 65 L-leucyl-tRNA(leu) + 58 L-lysyl-tRNA(lys) + 10 L-methionyl-tRNA(met) + 28 L-phenylalanyl-tRNA(phe) + 32 L-prolyl-tRNA(pro) + 41 L-seryl-tRNA(ser) + 30 L-threonyl-tRNA(thr) + 8 L-tryptophanyl-tRNA(trp) + 26 L-tyrosyl-tRNA(tyr) + 48 L-valyl-tRNA(val) → m00186c + 2094 ADP + 2790 H+ + 2094 Pi + 61 tRNA(ala) + 27 tRNA(arg) + 34 tRNA(asn) + 45 tRNA(asp) + 40 tRNA(cys) + 17 tRNA(gln) + 42 tRNA(glu) + 52 tRNA(gly) + 19 tRNA(his) + 15 tRNA(ile) + 65 tRNA(leu) + 58 tRNA(lys) + 10 tRNA(met) + 28 tRNA(phe) + 32 tRNA(pro) + 41 tRNA(ser) + 30 tRNA(thr) + 8 tRNA(trp) + 26 tRNA(tyr) + 48 tRNA(val)  (cytosol)
   Genes: TFRC

9. HMR_5165
   951 ATP + 18 glycyl-tRNA(gly) + 952 H2O + 39 L-alanyl-tRNA(ala) + 34 L-arginyl-tRNA(arg) + L-asparaginyl-tRNA(asn) + 11 L-aspartyl-tRNA(asp) + 2 L-cysteinyl-tRNA(cys) + 32 L-glutaminyl-tRNA(gln) + 40 L-glutamyl-tRNA(glu) + 2 L-histidyl-tRNA(his) + 2 L-isoleucyl-tRNA(ile) + 41 L-leucyl-tRNA(leu) + 13 L-lysyl-tRNA(lys) + 8 L-methionyl-tRNA(met) + 4 L-phenylalanyl-tRNA(phe) + 8 L-prolyl-tRNA(pro) + 14 L-seryl-tRNA(ser) + 12 L-threonyl-tRNA(thr) + 8 L-tryptophanyl-tRNA(trp) + 4 L-tyrosyl-tRNA(tyr) + 24 L-valyl-tRNA(val) → 951 ADP + apoE + 1264 H+ + 951 Pi + 39 tRNA(ala) + 34 tRNA(arg) + tRNA(asn) + 11 tRNA(asp) + 2 tRNA(cys) + 32 tRNA(gln) + 40 tRNA(glu) + 18 tRNA(gly) + 2 tRNA(his) + 2 tRNA(ile) + 41 tRNA(leu) + 13 tRNA(lys) + 8 tRNA(met) + 4 tRNA(phe) + 8 tRNA(pro) + 14 tRNA(ser) + 12 tRNA(thr) + 8 tRNA(trp) + 4 tRNA(tyr) + 24 tRNA(val)  (cytosol)
   Genes: APOE

10. (No1) (HMR_5166No1)
   801 ATP [cytosol] + 11 glycyl-tRNA(gly) [cytosol] + 802 H2O [cytosol] + 23 L-alanyl-tRNA(ala) [cytosol] + 17 L-arginyl-tRNA(arg) [cytosol] + 5 L-asparaginyl-tRNA(asn) [cytosol] + 16 L-aspartyl-tRNA(asp) [cytosol] + 19 L-glutaminyl-tRNA(gln) [cytosol] + 30 L-glutamyl-tRNA(glu) [cytosol] + 6 L-histidyl-tRNA(his) [cytosol] + 41 L-leucyl-tRNA(leu) [cytosol] + 22 L-lysyl-tRNA(lys) [cytosol] + 4 L-methionyl-tRNA(met) [cytosol] + 8 L-phenylalanyl-tRNA(phe) [cytosol] + 10 L-prolyl-tRNA(pro) [cytosol] + 16 L-seryl-tRNA(ser) [cytosol] + 12 L-threonyl-tRNA(thr) [cytosol] + 5 L-tryptophanyl-tRNA(trp) [cytosol] + 7 L-tyrosyl-tRNA(tyr) [cytosol] + 15 L-valyl-tRNA(val) [cytosol] + 0.049603 prot_P13497 [extracellular] → 801 ADP [cytosol] + apoA1 [cytosol] + 1061 H+ [cytosol] + 801 Pi [cytosol] + 23 tRNA(ala) [cytosol] + 17 tRNA(arg) [cytosol] + 5 tRNA(asn) [cytosol] + 16 tRNA(asp) [cytosol] + 19 tRNA(gln) [cytosol] + 30 tRNA(glu) [cytosol] + 11 tRNA(gly) [cytosol] + 6 tRNA(his) [cytosol] + 41 tRNA(leu) [cytosol] + 22 tRNA(lys) [cytosol] + 4 tRNA(met) [cytosol] + 8 tRNA(phe) [cytosol] + 10 tRNA(pro) [cytosol] + 16 tRNA(ser) [cytosol] + 12 tRNA(thr) [cytosol] + 5 tRNA(trp) [cytosol] + 7 tRNA(tyr) [cytosol] + 15 tRNA(val) [cytosol]
   Genes: BMP1